# Naphthalene degradation - Lysinibacillus sp. CD3-6
KEGG pathway lyc00626
Organism: Lysinibacillus sp. CD3-6 (Prokaryotes > Bacteria > Bacilli > Lysinibacillus)
The steps and any description are KEGG's general ones. This genome's genes are matched to them by orthology.
Class: Metabolism > Xenobiotics biodegradation and metabolism

Reactions
  1-Hydroxymethylnaphthalene => 1-Naphthaldehyde. 1-Hydroxymethylnaphthalene + NAD+ <=> 1-Naphthaldehyde + NADH + H+ (R06917, EC 1.1.1.1). Catalysed by S-(hydroxymethyl)glutathione dehydrogenase / alcohol dehydrogenase: FH508_0011485, FH508_0012745; alcohol dehydrogenase, propanol-preferring: adhP (FH508_0011640); alcohol dehydrogenase: FH508_0018150.
  (2-Naphthyl)methanol => 2-Naphthaldehyde. (2-Naphthyl)methanol + NAD+ <=> 2-Naphthaldehyde + NADH + H+ (R06927, EC 1.1.1.1). Catalysed by S-(hydroxymethyl)glutathione dehydrogenase / alcohol dehydrogenase: FH508_0011485, FH508_0012745; alcohol dehydrogenase, propanol-preferring: adhP; alcohol dehydrogenase: FH508_0018150.
